One subsystem of filtered-Reactions.tbl (DriesClose/Validation-PaRMMoSaHN), a genome-scale metabolic model of an organism or community that the file does not name: 8 reactions and 5 genes.

1. ATP:D-glucose 6-phosphotransferase, EC 2.7.1.1, 2.7.1.2
   D-Glucose + ATP => H+ + ADP + D-glucose-6-phosphate  (cytosol)
   Genes: OCPOBL_00040

2. alpha-D-Glucose 1-phosphate 1,6-phosphomutase, EC 5.4.2.2, 2.7.5.1
   Glucose-1-phosphate <=> D-glucose-6-phosphate  (cytosol)
   Genes: OCPOBL_27330

3. D-Ribose 1,5-phosphomutase, EC 5.4.2.7, 2.7.5.6
   Ribose 1-phosphate <=> ribose-5-phosphate  (cytosol)
   Genes: OCPOBL_01115 or OCPOBL_11070 or OCPOBL_15870 or OCPOBL_27330

4. ATP:beta-D-glucose 6-phosphotransferase, EC 2.7.1.1, 2.7.1.2
   beta-D-Glucose + ATP => H+ + ADP + beta-D-Glucose 6-phosphate  (cytosol)
   Genes: OCPOBL_00040

5. alpha-D-glucose 1,6-phosphomutase, EC 5.4.2.2, 2.7.5.1
   Glucose-1-phosphate <=> beta-D-Glucose 6-phosphate  (cytosol)
   Genes: OCPOBL_27330

6. alpha-D-Hexose 1-phosphate 1,6-phosphomutase, EC 5.4.2.2, 2.7.5.1
   alpha-D-Hexose 1-phosphate <=> alpha-D-Hexose 6-phosphate  (cytosol)
   Genes: OCPOBL_27330

7. D-Ribose 1,5-phosphomutase, EC 5.4.2.7, 2.7.5.6
   Ribose 1-phosphate <=> alpha-D-Ribose 5-phosphate  (cytosol)
   Genes: OCPOBL_01115 or OCPOBL_11070 or OCPOBL_15870 or OCPOBL_27330

8. ATP:alpha-D-glucose 6-phosphotransferase, EC 2.7.1.1, 2.7.1.2
   ATP + ALPHA-D-GLUCOSE => H+ + ADP + 6-O-phosphonato-alpha-D-glucopyranose  (cytosol)
   Genes: OCPOBL_00040

Genes: OCPOBL_00040, OCPOBL_27330, OCPOBL_01115, OCPOBL_11070, OCPOBL_15870

Subsystem: trehalose degradation V